Glycerophospholipid metabolism in Achromobacter xylosoxidans (part 2 of 2)
Subsystem of Achromobacter xylosoxidans GCA_001051055.1 (cristalzucsd/Achromobacter_xylosoxidans), a genome-scale metabolic model of Achromobacter xylosoxidans. It holds 159 reactions and 31 genes.
The model file names no subsystems; reactions are grouped by the subsystem or pathway that their identifiers have in BiGG, VMH, KEGG or MetaCyc, so a group may be only a fragment of its pathway.

reaction | equation | compartment | EC | gene rule | PMID
Phosphatidylglycerol phosphate phosphatase (periplasm, n-C16:0) | H2O + Phosphatidylglycerophosphate (dihexadecanoyl, n-C16:0) -> Phosphatidylglycerol (dihexadecanoyl, n-C16:0) + Phosphate | periplasm | 3.1.3.27 | G_AKP91997__46__1 [AKP91997.1] | -
Phosphatidylglycerol phosphate phosphatase (periplasm, n-C18:0) | H2O + Phosphatidylglycerophosphate (dioctadecanoyl, n-C18:0) -> Phosphatidylglycerol (dioctadecanoyl, n-C18:0) + Phosphate | periplasm | 3.1.3.27 | G_AKP91997__46__1 [AKP91997.1] | -
Lysophospholipase L2 (2-acylglycerophosphotidate, n-C14:1) | 2-tetradec-7-enoyl-sn-glycerol 3-phosphate + H2O -> 2 H+ + Glycerol 3-phosphate + Tetradecenoate (n-C14:1) | cytoplasm | 3.1.1.5 | G_AKP87974__46__1 [AKP87974.1] | -
2-acyl-glycerophospho-ethanolamine acyltransferase (n-C14:1) | ATP + Tetradecenoate (n-C14:1) + 2-Acyl-sn-glycero-3-phosphoethanolamine (n-C14:1) -> Phosphatidylethanolamine (ditetradec-7-enoyl, n-C14:1) + Diphosphate + AMP | cytoplasm | - | G_AKP88093__46__1 [AKP88093.1] | -
2-acyl-glycerophospho-glycerol acyltransferase (n-C14:1) | ATP + 2-Acyl-sn-glycero-3-phosphoglycerol (n-C14:1) + Tetradecenoate (n-C14:1) -> Diphosphate + Phosphatidylglycerol (ditetradec-7-enoyl, n-C14:1) + AMP | cytoplasm | - | G_AKP88362__46__1 [AKP88362.1] or G_AKP89643__46__1 [AKP89643.1] or G_AKP89390__46__1 [AKP89390.1] or G_AKP91557__46__1 [AKP91557.1] or G_AKP88093__46__1 [AKP88093.1] | -
Glycerophosphodiester phosphodiesterase (Glycerophosphoserine) | Glycerophosphoserine + H2O -> H+ + Glycerol 3-phosphate + L-Serine | cytoplasm | 3.1.4.46 | G_AKP90269__46__1 [AKP90269.1] | -
Aldose reductase (acetol) | H+ + NADH + Acetol cytosol -> NAD+ + (R)-Propane-1,2-diol | cytoplasm | - | G_AKP89731__46__1 [AKP89731.1] | -
Diacylglycerol kinase (n-C12:0) | ATP + 1,2-Diacyl-sn-glycerol (didodecanoyl, n-C12:0) -> H+ + ADP + 1,2-didodecanoyl-sn-glycerol 3-phosphate | cytoplasm | - | G_AKP88746__46__1 [AKP88746.1] | -
Phosphatidylserine decarboxylase (n-C14:0) | H+ + Phosphatidylserine (ditetradecanoyl, n-C14:0) -> Phosphatidylethanolamine (ditetradecanoyl, n-C14:0) + CO2 | cytoplasm | - | G_AKP90400__46__1 [AKP90400.1] | -
Lysophospholipase L1 (2-acylglycerophosphotidate, n-C14:1) (periplasm) | H2O + 1-tetradec-7-enoyl-sn-glycerol 3-phosphate -> H+ + Tetradecenoate (n-C14:1) + Glycerol 3-phosphate | periplasm | 3.1.1.5 | G_AKP87974__46__1 [AKP87974.1] | -
Lysophospholipase L1 (2-acylglycerophosphotidate, n-C18:0) (periplasm) | 1-octadecanoyl-sn-glycerol 3-phosphate + H2O -> H+ + Octadecanoate (n-C18:0) + Glycerol 3-phosphate | periplasm | 3.1.1.5 | G_AKP87974__46__1 [AKP87974.1] | -
Phosphatidylglycerol phosphate phosphatase (periplasm, n-C14:0) | H2O + Phosphatidylglycerophosphate (didodecanoyl, n-C12:0) -> Phosphatidylglycerol (didodecanoyl, n-C12:0) + Phosphate | periplasm | 3.1.3.27 | G_AKP91997__46__1 [AKP91997.1] | -
Phosphatidylglycerol phosphate phosphatase (periplasm, n-C18:1) | H2O + Phosphatidylglycerophosphate (dioctadec-11-enoyl, n-C18:1) -> Phosphatidylglycerol (dioctadec-11-enoyl, n-C18:1) + Phosphate | periplasm | 3.1.3.27 | G_AKP91997__46__1 [AKP91997.1] | -
Lysophospholipase L2 (2-acylglycerophosphoethanolamine, n-C16:0) | 2-Acyl-sn-glycero-3-phosphoethanolamine (n-C16:0) + H2O -> H+ + Sn-Glycero-3-phosphoethanolamine + Hexadecanoate (n-C16:0) | cytoplasm | 3.1.1.5 | G_AKP87974__46__1 [AKP87974.1] | -
2-acyl-glycerophospho-ethanolamine acyltransferase (n-C16:0) | ATP + 2-Acyl-sn-glycero-3-phosphoethanolamine (n-C16:0) + Hexadecanoate (n-C16:0) -> Diphosphate + Phosphatidylethanolamine (dihexadecanoyl, n-C16:0) + AMP | cytoplasm | 2.3.1.40 | G_AKP88362__46__1 [AKP88362.1] or G_AKP89643__46__1 [AKP89643.1] or G_AKP89390__46__1 [AKP89390.1] or G_AKP91557__46__1 [AKP91557.1] or G_AKP88093__46__1 [AKP88093.1] | -
2-acyl-glycerophospho-glycerol acyltransferase (n-C16:0) | ATP + 2-Acyl-sn-glycero-3-phosphoglycerol (n-C16:0) + Hexadecanoate (n-C16:0) -> Diphosphate + Phosphatidylglycerol (dihexadecanoyl, n-C16:0) + AMP | cytoplasm | - | G_AKP88093__46__1 [AKP88093.1] | -
Diacylglycerol kinase (n-C14:0) | ATP + 1,2-Diacyl-sn-glycerol (ditetradecanoyl, n-C14:0) -> H+ + ADP + 1,2-ditetradecanoyl-sn-glycerol 3-phosphate | cytoplasm | - | G_AKP91993__46__1 [AKP91993.1] | -
Diacylglycerol kinase (n-C16:0) | ATP + 1,2-Diacyl-sn-glycerol (dihexadecanoyl, n-C16:0) -> 1,2-dihexadecanoyl-sn-glycerol 3-phosphate + H+ + ADP | cytoplasm | 2.7.1.107 | G_AKP91993__46__1 [AKP91993.1] | -
Diacylglycerol kinase (n-C14:1) | ATP + 1,2-Diacyl-sn-glycerol (ditetradec-7-enoyl, n-C14:1) -> H+ + 1,2-ditetradec-7-enoyl-sn-glycerol 3-phosphate + ADP | cytoplasm | - | G_AKP91993__46__1 [AKP91993.1] | -
Diacylglycerol kinase (n-C16:1) | ATP + 1,2-Diacyl-sn-glycerol (dihexadec-9-enoyl, n-C16:1) -> H+ + ADP + 1,2-dihexadec-9-enoyl-sn-glycerol 3-phosphate | cytoplasm | - | G_AKP91993__46__1 [AKP91993.1] | -
Phosphatidylglycerol phosphate phosphatase (periplasm, n-C16:1) | H2O + Phosphatidylglycerophosphate (dihexadec-9-enoyl, n-C16:1) -> Phosphatidylglycerol (dihexadec-9-enoyl, n-C16:1) + Phosphate | periplasm | 3.1.3.27 | G_AKP91997__46__1 [AKP91997.1] | -
Diacylglycerol kinase (n-C18:0) | ATP + 1,2-Diacyl-sn-glycerol (dioctadecanoyl, n-C18:0) -> H+ + ADP + 1,2-dioctadecanoyl-sn-glycerol 3-phosphate | cytoplasm | - | G_AKP91993__46__1 [AKP91993.1] | -
Diacylglycerol kinase (n-C18:1) | ATP + 1,2-Diacyl-sn-glycerol (dioctadec-11-enoyl, n-C18:1) -> H+ + 1,2-dioctadec-11-enoyl-sn-glycerol 3-phosphate + ADP | cytoplasm | - | G_AKP91993__46__1 [AKP91993.1] | -
Lysophospholipase L1 (2-acylglycerophosphotidate, n-C12:0) (periplasm) | 1-dodecanoyl-sn-glycerol 3-phosphate + H2O -> H+ + Dodecanoate (n-C12:0) + Glycerol 3-phosphate | periplasm | 3.1.1.5 | G_AKP87974__46__1 [AKP87974.1] | -
Lysophospholipase L1 (2-acylglycerophosphotidate, n-C14:0) (periplasm) | H2O + 1-tetradecanoyl-sn-glycerol 3-phosphate -> H+ + Tetradecanoate (n-C14:0) + Glycerol 3-phosphate | periplasm | 3.1.1.5 | G_AKP87974__46__1 [AKP87974.1] | -
Lysophospholipase L2 (2-acylglycerophosphotidate, n-C12:0) | 2-dodecanoyl-sn-glycerol 3-phosphate + H2O -> 2 H+ + Glycerol 3-phosphate + Dodecanoate (n-C12:0) | cytoplasm | 3.1.1.5 | G_AKP87974__46__1 [AKP87974.1] | -
2-acyl-glycerophospho-ethanolamine acyltransferase (n-C12:0) | 2-Acyl-sn-glycero-3-phosphoethanolamine (n-C12:0) + ATP + Dodecanoate (n-C12:0) -> Phosphatidylethanolamine (didodecanoyl, n-C12:0) + Diphosphate + AMP | cytoplasm | - | G_AKP88362__46__1 [AKP88362.1] or G_AKP89643__46__1 [AKP89643.1] or G_AKP89390__46__1 [AKP89390.1] or G_AKP91557__46__1 [AKP91557.1] or G_AKP88093__46__1 [AKP88093.1] | -
2-acyl-glycerophospho-glycerol acyltransferase (n-C12:0) | 2-Acyl-sn-glycero-3-phosphoglycerol (n-C12:0) + ATP + Dodecanoate (n-C12:0) -> Phosphatidylglycerol (didodecanoyl, n-C12:0) + Diphosphate + AMP | cytoplasm | - | G_AKP88362__46__1 [AKP88362.1] or G_AKP89643__46__1 [AKP89643.1] or G_AKP89390__46__1 [AKP89390.1] or G_AKP91557__46__1 [AKP91557.1] or G_AKP88093__46__1 [AKP88093.1] | -
Lysophospholipase L1 (2-acylglycerophosphotidate, n-C16:1) (periplasm) | H2O + 1-hexadec-9-enoyl-sn-glycerol 3-phosphate -> H+ + Glycerol 3-phosphate + Hexadecenoate (n-C16:1) | periplasm | - | G_AKP87974__46__1 [AKP87974.1] | -
Lysophospholipase L1 (2-acylglycerophosphotidate, n-C16:0) (periplasm) | H2O + 1-hexadecanoyl-sn-glycerol 3-phosphate -> Hexadecanoate (n-C16:0) + H+ + Glycerol 3-phosphate | periplasm | 3.1.1.5 | G_AKP87974__46__1 [AKP87974.1] | -
Lysophospholipase L2 (2-acylglycerophosphotidate, n-C14:0) | 2-tetradecanoyl-sn-glycerol 3-phosphate + H2O -> 2 H+ + Glycerol 3-phosphate + Tetradecanoate (n-C14:0) | cytoplasm | 3.1.1.5 | G_AKP87974__46__1 [AKP87974.1] | -
2-acyl-glycerophospho-ethanolamine acyltransferase (n-C14:0) | 2-Acyl-sn-glycero-3-phosphoethanolamine (n-C14:0) + ATP + Tetradecanoate (n-C14:0) -> Diphosphate + Phosphatidylethanolamine (ditetradecanoyl, n-C14:0) + AMP | cytoplasm | - | G_AKP88362__46__1 [AKP88362.1] or G_AKP89643__46__1 [AKP89643.1] or G_AKP89390__46__1 [AKP89390.1] or G_AKP91557__46__1 [AKP91557.1] or G_AKP88093__46__1 [AKP88093.1] | -
2-acyl-glycerophospho-glycerol acyltransferase (n-C14:0) | ATP + Tetradecanoate (n-C14:0) + 2-Acyl-sn-glycero-3-phosphoglycerol (n-C14:0) -> Diphosphate + AMP + Phosphatidylglycerol (ditetradecanoyl, n-C14:0) | cytoplasm | - | G_AKP88362__46__1 [AKP88362.1] or G_AKP89643__46__1 [AKP89643.1] or G_AKP89390__46__1 [AKP89390.1] or G_AKP91557__46__1 [AKP91557.1] or G_AKP88093__46__1 [AKP88093.1] | -
Lysophospholipase L2 (2-acylglycerophosphotidate, n-C16:0) | 2-hexadecanoyl-sn-glycerol 3-phosphate + H2O -> 2 H+ + Glycerol 3-phosphate + Hexadecanoate (n-C16:0) | cytoplasm | 3.1.1.5 | G_AKP87974__46__1 [AKP87974.1] | -
Lysophospholipase L2 (2-acylglycerophosphotidate, n-C16:1) | H2O + 2-hexadec-9-enoyl-sn-glycerol 3-phosphate -> 2 H+ + Hexadecenoate (n-C16:1) + Glycerol 3-phosphate | cytoplasm | - | G_AKP87974__46__1 [AKP87974.1] | -
2-acyl-glycerophospho-ethanolamine acyltransferase (n-C16:1) | Hexadecenoate (n-C16:1) + ATP + 2-Acyl-sn-glycero-3-phosphoethanolamine (n-C16:1) -> Diphosphate + Phosphatidylethanolamine (dihexadec-9enoyl, n-C16:1) + AMP | cytoplasm | - | G_AKP88093__46__1 [AKP88093.1] | -
2-acyl-glycerophospho-glycerol acyltransferase (n-C16:1) | Hexadecenoate (n-C16:1) + ATP + 2-Acyl-sn-glycero-3-phosphoglycerol (n-C16:1) -> Phosphatidylglycerol (dihexadec-9-enoyl, n-C16:1) + Diphosphate + AMP | cytoplasm | - | G_AKP88362__46__1 [AKP88362.1] or G_AKP89643__46__1 [AKP89643.1] or G_AKP89390__46__1 [AKP89390.1] or G_AKP91557__46__1 [AKP91557.1] or G_AKP88093__46__1 [AKP88093.1] | -
Lysophospholipase L2 (2-acylglycerophosphotidate, n-C18:0) | 2-octadecanoyl-sn-glycerol 3-phosphate + H2O -> 2 H+ + Glycerol 3-phosphate + Octadecanoate (n-C18:0) | cytoplasm | 3.1.1.5 | G_AKP87974__46__1 [AKP87974.1] | -
Acyl-(acyl carrier protein):phosphate acyltransferase (C14:0) | H+ + Phosphate + Myristoyl-ACP (n-C14:0ACP) -> Tetradecanoyl-phosphate (n-C14:0) + Acyl carrier protein | cytoplasm | - | G_AKP88834__46__1 [AKP88834.1] and G_AKP88830__46__1 [AKP88830.1] | -
Acylphosphatase (C14:0) | Tetradecanoyl-phosphate (n-C14:0) + H2O -> 2 H+ + Phosphate + Tetradecanoate (n-C14:0) | cytoplasm | - | G_AKP87564__46__1 [AKP87564.1] | -
Acyl-(acyl carrier protein):phosphate acyltransferase (C14:1) | H+ + Cis-tetradec-7-enoyl-[acyl-carrier protein] (n-C14:1) + Phosphate -> Tetradecanoyl-phosphate (n-C14:1) + Acyl carrier protein | cytoplasm | - | G_AKP88834__46__1 [AKP88834.1] and G_AKP88830__46__1 [AKP88830.1] | -
Acylphosphatase (C14:1) | Tetradecanoyl-phosphate (n-C14:1) + H2O -> 2 H+ + Phosphate + Tetradecenoate (n-C14:1) | cytoplasm | - | G_AKP87564__46__1 [AKP87564.1] | -
Acyl-(acyl carrier protein):phosphate acyltransferase (C16:1) | H+ + Cis-hexadec-9-enoyl-[acyl-carrier protein] (n-C16:1) + Phosphate -> Hexadecanoyl-phosphate (n-C16:1) + Acyl carrier protein | cytoplasm | - | G_AKP88830__46__1 [AKP88830.1] | -
Acylphosphatase (C16:1) | Hexadecanoyl-phosphate (n-C16:1) + H2O -> 2 H+ + Hexadecenoate (n-C16:1) + Phosphate | cytoplasm | - | G_AKP87564__46__1 [AKP87564.1] | -
Acyl-(acyl carrier protein):phosphate acyltransferase (C18:0) | H+ + Phosphate + Octadecanoyl-ACP (n-C18:0ACP) -> Octadecanoyl-phosphate (n-C18:0) + Acyl carrier protein | cytoplasm | - | G_AKP88830__46__1 [AKP88830.1] | -
Acylphosphatase (C18:0) | H2O + Octadecanoyl-phosphate (n-C18:0) -> 2 H+ + Octadecanoate (n-C18:0) + Phosphate | cytoplasm | - | G_AKP87564__46__1 [AKP87564.1] | -
Acyl-(acyl carrier protein):phosphate acyltransferase (C12:0) | H+ + Phosphate + Dodecanoyl-ACP (n-C12:0ACP) -> Dodecanoly-phosphate (n-C12:0) + Acyl carrier protein | cytoplasm | - | G_AKP88830__46__1 [AKP88830.1] and G_AKP88834__46__1 [AKP88834.1] | -
Acylphosphatase (C12:0) | Dodecanoly-phosphate (n-C12:0) + H2O -> 2 H+ + Phosphate + Dodecanoate (n-C12:0) | cytoplasm | - | G_AKP87564__46__1 [AKP87564.1] | -
Acyl-(acyl carrier protein):phosphate acyltransferase (C16:0) | H+ + Phosphate + Palmitoyl-ACP (n-C16:0ACP) -> Hexadecanoyl-phosphate (n-C16:0) + Acyl carrier protein | cytoplasm | - | G_AKP88834__46__1 [AKP88834.1] and G_AKP88830__46__1 [AKP88830.1] | -
Acylphosphatase (C16:0) | Hexadecanoyl-phosphate (n-C16:0) + H2O -> 2 H+ + Phosphate + Hexadecanoate (n-C16:0) | cytoplasm | - | G_AKP87564__46__1 [AKP87564.1] | -
Acyl-(acyl carrier protein):phosphate acyltransferase (C18:1) | H+ + Phosphate + Cis-octadec-11-enoyl-[acyl-carrier protein] (n-C18:1) -> Octadecanoyl-phosphate (n-C18:1) + Acyl carrier protein | cytoplasm | - | G_AKP88834__46__1 [AKP88834.1] and G_AKP88830__46__1 [AKP88830.1] | -
Acylphosphatase (C18:1) | H2O + Octadecanoyl-phosphate (n-C18:1) -> 2 H+ + Octadecenoate (n-C18:1) + Phosphate | cytoplasm | - | G_AKP87564__46__1 [AKP87564.1] | -
2-acyl-glycerophospho-glycerol acyltransferase (n-C18:1) | Octadecenoate (n-C18:1) + ATP + 2-Acyl-sn-glycero-3-phosphoglycerol (n-C18:1) -> Diphosphate + Phosphatidylglycerol (dioctadec-11-enoyl, n-C18:1) + AMP | cytoplasm | - | G_AKP88093__46__1 [AKP88093.1] | -
2-acyl-glycerophospho-ethanolamine acyltransferase (n-C18:1) | Octadecenoate (n-C18:1) + ATP + 2-Acyl-sn-glycero-3-phosphoethanolamine (n-C18:1) -> Phosphatidylethanolamine (dioctadec-11-enoyl, n-C18:1) + Diphosphate + AMP | cytoplasm | - | G_AKP88362__46__1 [AKP88362.1] or G_AKP89643__46__1 [AKP89643.1] or G_AKP89390__46__1 [AKP89390.1] or G_AKP91557__46__1 [AKP91557.1] or G_AKP88093__46__1 [AKP88093.1] | -
Phospholipase A1 (phosphatidate, n-C18:0) (periplasm) | H2O + 1,2-dioctadecanoyl-sn-glycerol 3-phosphate -> Octadecanoate (n-C18:0) + 2-octadecanoyl-sn-glycerol 3-phosphate | periplasm | 3.1.1.32 | G_AKP89451__46__1 [AKP89451.1] | -
Phospholipase A1 (phosphatidate, n-C16:0) (periplasm) | H2O + 1,2-dihexadecanoyl-sn-glycerol 3-phosphate -> Hexadecanoate (n-C16:0) + 2-hexadecanoyl-sn-glycerol 3-phosphate | periplasm | 3.1.1.32 | G_AKP89451__46__1 [AKP89451.1] | -
Phospholipase A1 (phosphatidate, n-C14:1) (periplasm) | H2O + 1,2-ditetradec-7-enoyl-sn-glycerol 3-phosphate -> 2-tetradec-7-enoyl-sn-glycerol 3-phosphate + Tetradecenoate (n-C14:1) | periplasm | 3.1.1.32 | G_AKP89451__46__1 [AKP89451.1] | -
Phospholipase A1 (phosphatidate, n-C14:0) (periplasm) | H2O + 1,2-ditetradecanoyl-sn-glycerol 3-phosphate -> 2-tetradecanoyl-sn-glycerol 3-phosphate + Tetradecanoate (n-C14:0) | periplasm | 3.1.1.32 | G_AKP89451__46__1 [AKP89451.1] | -
Phospholipase A1 (phosphatidate, n-C12:0) (periplasm) | H2O + 1,2-didodecanoyl-sn-glycerol 3-phosphate -> Dodecanoate (n-C12:0) + 2-dodecanoyl-sn-glycerol 3-phosphate | periplasm | 3.1.1.32 | G_AKP89451__46__1 [AKP89451.1] | -
Lysophospholipase L1 (2-acylglycerophosphotidate, n-C18:1) (periplasm) | H2O + 1-octadec-11-enoyl-sn-glycerol 3-phosphate -> Octadecenoate (n-C18:1) + H+ + Glycerol 3-phosphate | periplasm | - | G_AKP90272__46__1 [AKP90272.1] | -
Phospholipase A2 (phosphatidylethanolamine, n-C12:0) (periplasm) | H2O + Phosphatidylethanolamine (didodecanoyl, n-C12:0) -> H+ + 1-Acyl-sn-glycero-3-phosphoethanolamine (n-C12:0) + Dodecanoate (n-C12:0) | periplasm | - | G_AKP89451__46__1 [AKP89451.1] | -
Lysophospholipase L1 (2-acylglycerophosphoethanolamine, n-C12:0) (periplasm) | H2O + 1-Acyl-sn-glycero-3-phosphoethanolamine (n-C12:0) -> H+ + Sn-Glycero-3-phosphoethanolamine + Dodecanoate (n-C12:0) | periplasm | - | G_AKP90272__46__1 [AKP90272.1] | -
Glycerophosphodiester phosphodiesterase (Glycerophosphoethanolamine) | H2O + Sn-Glycero-3-phosphoethanolamine -> H+ + Glycerol 3-phosphate + Ethanolamine | periplasm | 3.1.4.46, 3.1.4.2 | G_AKP90269__46__1 [AKP90269.1] | -
Lysophospholipase L1 (2-acylglycerophosphoglycerol, n-C14:0) (periplasm) | H2O + 1-Acyl-sn-glycero-3-phosphoglycerol (n-C14:0) -> H+ + Tetradecanoate (n-C14:0) + Glycerophosphoglycerol | periplasm | - | G_AKP90272__46__1 [AKP90272.1] | -
Lysophospholipase L1 (2-acylglycerophosphoethanolamine, n-C16:1) (periplasm) | H2O + 1-Acyl-sn-glycero-3-phosphoethanolamine (n-C16:1) -> H+ + Sn-Glycero-3-phosphoethanolamine + Hexadecenoate (n-C16:1) | periplasm | - | G_AKP90272__46__1 [AKP90272.1] | -
Lysophospholipase L1 (2-acylglycerophosphoethanolamine, n-C14:0) (periplasm) | H2O + 1-Acyl-sn-glycero-3-phosphoethanolamine (n-C14:0) -> H+ + Sn-Glycero-3-phosphoethanolamine + Tetradecanoate (n-C14:0) | periplasm | - | G_AKP90272__46__1 [AKP90272.1] | -
Lysophospholipase L1 (2-acylglycerophosphoglycerol, n-C12:0) (periplasm) | H2O + 1-Acyl-sn-glycero-3-phosphoglycerol (n-C12:0) -> H+ + Glycerophosphoglycerol + Dodecanoate (n-C12:0) | periplasm | - | G_AKP90272__46__1 [AKP90272.1] | -
Lysophospholipase L1 (2-acylglycerophosphoglycerol, n-C16:1) (periplasm) | H2O + 1-Acyl-sn-glycero-3-phosphoglycerol (n-C16:1) -> H+ + Glycerophosphoglycerol + Hexadecenoate (n-C16:1) | periplasm | - | G_AKP90272__46__1 [AKP90272.1] | -
Lysophospholipase L1 (2-acylglycerophosphoglycerol, n-C16:0) (periplasm) | H2O + 1-Acyl-sn-glycero-3-phosphoglycerol (n-C16:0) -> Hexadecanoate (n-C16:0) + H+ + Glycerophosphoglycerol | periplasm | - | G_AKP90272__46__1 [AKP90272.1] | -
Lysophospholipase L1 (2-acylglycerophosphoethanolamine, n-C18:1) (periplasm) | H2O + 1-Acyl-sn-glycero-3-phosphoethanolamine (n-C18:1) -> Octadecenoate (n-C18:1) + H+ + Sn-Glycero-3-phosphoethanolamine | periplasm | - | G_AKP90272__46__1 [AKP90272.1] | -
Lysophospholipase L1 (2-acylglycerophosphoethanolamine, n-C18:0) (periplasm) | H2O + 1-Acyl-sn-glycero-3-phosphoethanolamine (n-C18:0) -> H+ + Sn-Glycero-3-phosphoethanolamine + Octadecanoate (n-C18:0) | periplasm | - | G_AKP90272__46__1 [AKP90272.1] | -
Lysophospholipase L1 (2-acylglycerophosphoethanolamine, n-C16:0) (periplasm) | H2O + 1-Acyl-sn-glycero-3-phosphoethanolamine (n-C16:0) -> Hexadecanoate (n-C16:0) + H+ + Sn-Glycero-3-phosphoethanolamine | periplasm | - | G_AKP90272__46__1 [AKP90272.1] | -
Lysophospholipase L1 (2-acylglycerophosphoethanolamine, n-C14:1) (periplasm) | H2O + 1-Acyl-sn-glycero-3-phosphoethanolamine (n-C14:1) -> H+ + Sn-Glycero-3-phosphoethanolamine + Tetradecenoate (n-C14:1) | periplasm | - | G_AKP90272__46__1 [AKP90272.1] | -
Lysophospholipase L1 (2-acylglycerophosphoglycerol, n-C18:1) (periplasm) | H2O + 1-Acyl-sn-glycero-3-phosphoglycerol (n-C18:1) -> Octadecenoate (n-C18:1) + H+ + Glycerophosphoglycerol | periplasm | - | G_AKP90272__46__1 [AKP90272.1] | -
Lysophospholipase L1 (2-acylglycerophosphoglycerol, n-C18:0) (periplasm) | H2O + 1-Acyl-sn-glycero-3-phosphoglycerol (n-C18:0) -> H+ + Octadecanoate (n-C18:0) + Glycerophosphoglycerol | periplasm | - | G_AKP90272__46__1 [AKP90272.1] | -
Phospholipase A1 (phosphatidylethanolamine, n-C18:0) (periplasm) | H2O + Phosphatidylethanolamine (dioctadecanoyl, n-C18:0) -> H+ + Octadecanoate (n-C18:0) + 2-Acyl-sn-glycero-3-phosphoethanolamine (n-C18:0) | periplasm | 3.1.1.32 | G_AKP89451__46__1 [AKP89451.1] | -
Phospholipase A1 (phosphatidylethanolamine, n-C16:0) (periplasm) | H2O + Phosphatidylethanolamine (dihexadecanoyl, n-C16:0) -> Hexadecanoate (n-C16:0) + H+ + 2-Acyl-sn-glycero-3-phosphoethanolamine (n-C16:0) | periplasm | 3.1.1.32 | G_AKP89451__46__1 [AKP89451.1] | -
Phospholipase A1 (phosphatidylethanolamine, n-C14:0) (periplasm) | Phosphatidylethanolamine (ditetradecanoyl, n-C14:0) + H2O -> 2-Acyl-sn-glycero-3-phosphoethanolamine (n-C14:0) + H+ + Tetradecanoate (n-C14:0) | periplasm | - | G_AKP89451__46__1 [AKP89451.1] | -